One subsystem of SRR9221950.asm1 (Gibbons-Lab/2021_microbiome_course_data), a genome-scale metabolic model of an organism or community that the file does not name: 16 reactions and 10 genes.
The model file names no subsystems; reactions are grouped by the subsystem or pathway that their identifiers have in BiGG, VMH, KEGG or MetaCyc, so a group may be only a fragment of its pathway.

reaction | equation | compartment | EC | gene rule | PMID
Aldehyde dehydrogenase  propanal  NAD | H2O + NAD+ + Propanal => 2 H+ + NADH + Propionate (n-C3:0) | cytosol | - | k79_108_64 | -
Aldehyde dehydrogenase  aminoacetaldehyde  NAD | Aminoacetaldehyde C2H5NO + H2O + NAD+ => Glycine + 2 H+ + NADH | cytosol | - | k79_108_64 | -
Aldehyde dehydrogenase  methylmalonate semialdehyde  NAD | H2O + S Methylmalonate semialdehyde + NAD+ => 2 H+ + Methylmalonate + NADH | cytosol | - | k79_108_64 | -
Aldehyde dehydrogenase  hexanal  NAD | H2O + Hexanal + NAD+ => 2 H+ + Hexanoate (n-C6:0) + NADH | cytosol | 1.2.1.3, 1.2.1.36, 1.2.1.48, 1.2.1.5 | k79_108_64 | -
Arabinose reductase | L-Arabinose + H+ + NADPH <=> L Arabinitol + NADP+ | cytosol | 1.1.1.2, 1.1.1.21 | k79_101_10 | -
Beta glucosidase  cellobiose | Cellobiose + H2O => 2 D-Glucose | extracellular space | 3.2.1.21, 3.2.1.74 | k79_101_7 or k79_88_11 | -
Beta glucosidase  methyl alpha D glucoside | H2O + Alpha Methyl D glucoside => D-Glucose + Methanol | extracellular space | 3.2.1.21 | k79_88_11 | -
Beta glucosidase | H2O + Beta Methylglucoside => D-Glucose + Methanol | extracellular space | 3.2.1.21 | k79_88_11 | -
Galactarate dehydratase | D Galactarate => 5 Dehydro 4 deoxy D glucarate + H2O | cytosol | 4.2.1.42 | k79_41_33 | -
5 dehydro 4 deoxyglucarate dehydratase | 5 Dehydro 4 deoxy D glucarate + H+ => 2 5 Dioxopentanoate + CO2 + H2O | cytosol | - | k79_128_70 | -
5 dehydro 4 deoxyglucarate aldolase | 5 Dehydro 4 deoxy D glucarate => 2 Hydroxy 3 oxopropanoate + Pyruvate | cytosol | 4.1.2.20 | - | -
2 hydroxy 3 oxopropionate reductase  NAD | (R)-Glycerate + NAD+ <=> 2 Hydroxy 3 oxopropanoate + H+ + NADH | cytosol | 1.1.1.60 | k79_128_26 | -
Inositol catabolic reactions  lumped | 2-Inosose + ATP => ADP + Dihydroxyacetone phosphate + 2 H+ + Malonate semialdehyde | cytosol | - | k79_116_111 | -
Methyl cis aconitase | 2-Methylcitrate <=> Methylisocitrate | cytosol | - | - | -
Maltodextrin glucosidase  dextrin | Dextrin + 2 H2O => 2 D-Glucose | cytosol | - | k79_39_27 | -
Salicin 6 phosphate glucohydrolase | H2O + Salicin 6-phosphate => 2 Hydroxymethyl phenol + D-Glucose 6-phosphate | cytosol | 3.2.1.86 | k79_101_7 or k79_52_28 or (k79_101_7 and k79_52_28) | -

Subsystem: Carbohydrates and related molecules